Carbon fixation in photosynthetic organisms in Acidaminococcus sp. Marseille-P4266 (metagenomic species pangenome msp_0649)
Subsystem of Gut microbiome atlas model msp_0649, a genome-scale metabolic model of Acidaminococcus sp. Marseille-P4266 (metagenomic species pangenome msp_0649). It holds 3 reactions.
The model file names no subsystems; reactions are grouped by the subsystem or pathway that their identifiers have in BiGG, VMH, KEGG or MetaCyc, so a group may be only a fragment of its pathway.

- D-fructose-6-phosphate + Glyceraldehyde3-phosphate ⇌ D-Xylulose5-phosphate + D-Erythrose4-phosphate in the cytosol. D-Fructose 6-phosphate:D-glyceraldehyde-3-phosphate glycolaldehyde (EC 2.2.1.1), no gene assigned.
- Sedoheptulose 1,7-bisphosphate ⇌ Glycerone-phosphate + D-Erythrose4-phosphate in the cytosol. Sedoheptulose 1,7-bisphosphate D-glyceraldehyde-3-phosphate-lyase (EC 4.1.2.13), no gene assigned.
- ATP + D-Ribulose5-phosphate → ADP + D-Ribulose 1,5-bisphosphate in the cytosol. ATP:D-ribulose-5-phosphate 1-phosphotransferase (EC 2.7.1.19), no gene assigned.